One subsystem of ModelinRefCondition_ump (SystemsBioinformatics/cbmpy), a genome-scale metabolic model of an organism or community that the file does not name: 10 reactions.
The model file names no subsystems; reactions are grouped by the subsystem or pathway that their identifiers have in BiGG, VMH, KEGG or MetaCyc, so a group may be only a fragment of its pathway.

- ATP + L-Homoserine → ADP + H+ + O-Phospho-L-homoserine in the cytosol. homoserine kinase (EC 2.7.1.39), no gene assigned.
- H2O + O-Phospho-L-homoserine → Phosphate + L-Threonine in the cytosol. threonine synthase (EC 4.2.3.1), no gene assigned.
- H2O + N-Succinyl-LL-2,6-diaminoheptanedioate → LL-2,6-Diaminoheptanedioate + Succinate in the cytosol. succinyl-diaminopimelate desuccinylase (EC 3.5.1.18), no gene assigned.
- LL-2,6-Diaminoheptanedioate ⇌ meso-2,6-Diaminoheptanedioate in the cytosol. diaminopimelate epimerase (EC 5.1.1.7), no gene assigned.
- H+ + meso-2,6-Diaminoheptanedioate → CO2 + L-Lysine in the cytosol. diaminopimelate decarboxylase (EC 4.1.1.20), no gene assigned.
- H+ + L-Lysine → CO2 + 1,5-Diaminopentane in the cytosol. lysine decarboxylase (EC 4.1.1.18), no gene assigned.
- 2-Oxoglutarate + N-Succinyl-LL-2,6-diaminoheptanedioate ⇌ L-Glutamate + N-Succinyl-2-L-amino-6-oxoheptanedioate in the cytosol. succinyldiaminopimelate transaminase (EC 2.6.1.17), no gene assigned.
- Pyruvate + L-Aspartate 4-semialdehyde → H+ + 2 H2O + 2,3-Dihydrodipicolinate in the cytosol. dihydrodipicolinate synthase, no gene assigned.
- H+ + NADPH + 2,3-Dihydrodipicolinate → NADP+ + 2,3,4,5-Tetrahydrodipicolinate in the cytosol. dihydrodipicolinate reductase (NADPH) (EC 1.3.1.26), no gene assigned.
- H2O + 2,3,4,5-Tetrahydrodipicolinate + Succinyl-CoA → CoA + N-Succinyl-2-L-amino-6-oxoheptanedioate in the cytosol. tetrahydrodipicolinate succinylase (EC 2.3.1.117), no gene assigned.

Subsystem: Threonine and Lysine Metabolism